# Vitamin B6 metabolism - Nitratidesulfovibrio vulgaris DP4
KEGG pathway dvl00750
Organism: Nitratidesulfovibrio vulgaris DP4 (Prokaryotes > Bacteria > Thermodesulfobacteriota > Nitratidesulfovibrio)
The steps and any description are KEGG's general ones. This genome's genes are matched to them by orthology.
Class: Metabolism > Metabolism of cofactors and vitamins

[Reactions]
  O-Phospho-4-hydroxy-L-threonine => 2-Amino-3-oxo-4-phosphonooxybutyrate. O-Phospho-4-hydroxy-L-threonine + NAD+ <=> 2-Amino-3-oxo-4-phosphonooxybutyrate + NADH + H+ (R05681, EC 1.1.1.262). Catalysed by 4-hydroxythreonine-4-phosphate dehydrogenase: Dvul_1001.
  2-Amino-3-oxo-4-phosphonooxybutyrate => 3-Amino-2-oxopropyl phosphate. 2-Amino-3-oxo-4-phosphonooxybutyrate <=> 3-Amino-2-oxopropyl phosphate + CO2 (R07406, EC 1.1.1.262). Catalysed by 4-hydroxythreonine-4-phosphate dehydrogenase: Dvul_1001.
  3-Amino-2-oxopropyl phosphate => Pyridoxine phosphate. 3-Amino-2-oxopropyl phosphate + 1-Deoxy-D-xylulose 5-phosphate <=> Pyridoxine phosphate + Orthophosphate + 2 H2O (R05838, EC 2.6.99.2). Catalysed by pyridoxine 5-phosphate synthase: Dvul_1256.
  O-Phospho-4-hydroxy-L-threonine => 4-Hydroxy-L-threonine. O-Phospho-4-hydroxy-L-threonine + H2O <=> 4-Hydroxy-L-threonine + Orthophosphate (R05086, EC 4.2.3.1). Catalysed by threonine synthase: Dvul_0177.
  Pyridoxal => Pyridoxal phosphate. ATP + Pyridoxal <=> ADP + Pyridoxal phosphate (R00174, EC 2.7.1.35). Catalysed by pyridoxine kinase: Dvul_2201.
  Pyridoxine => Pyridoxine phosphate. ATP + Pyridoxine <=> ADP + Pyridoxine phosphate (R01909, EC 2.7.1.35). Catalysed by pyridoxine kinase: Dvul_2201.
  Pyridoxamine => Pyridoxamine phosphate. ATP + Pyridoxamine <=> ADP + Pyridoxamine phosphate (R02493, EC 2.7.1.35). Catalysed by pyridoxine kinase: Dvul_2201.
